# Cardiolipin Biosynthesis CL(10:0/i-13:0/18:0/a-21:0) (SMP0180730, PW182422)

Organism: Homo sapiens
Category: Metabolic

## Description
Cardiolipin (CL) is an important component of the inner mitochondrial membrane where it constitutes about 20% of the total lipid composition. It is essential for the optimal function of numerous enzymes that are involved in mitochondrial energy metabolism (Wikipedia). Cardiolipin biosynthesis occurs mainly in the mitochondria, but there also exists an alternative synthesis route for CDP-diacylglycerol that takes place in the endoplasmic reticulum. This second route may supplement this pathway. All membrane-localized enzymes are coloured dark green in the image. First, dihydroxyacetone phosphate (or glycerone phosphate) from glycolysis is used by the cytosolic enzyme glycerol-3-phosphate dehydrogenase [NAD(+)] to synthesize sn-glycerol 3-phosphate. Second, the mitochondrial outer membrane enzyme glycerol-3-phosphate acyltransferase esterifies an acyl-group to the sn-1 position of sn-glycerol 3-phosphate to form 1-acyl-sn-glycerol 3-phosphate (lysophosphatidic acid or LPA). Third, the enzyme 1-acyl-sn-glycerol-3-phosphate acyltransferase converts LPA into phosphatidic acid (PA or 1,2-diacyl-sn-glycerol 3-phosphate) by esterifying an acyl-group to the sn-2 position of the glycerol backbone. PA is then transferred to the inner mitochondrial membrane to continue cardiolipin synthesis. Fourth, magnesium-dependent phosphatidate cytidylyltransferase catalyzes the conversion of PA into CDP-diacylglycerol. Fifth, CDP-diacylglycerol--glycerol-3-phosphate 3-phosphatidyltransferase synthesizes phosphatidylglycerophosphate (PGP). Sixth, phosphatidylglycerophosphatase and protein-tyrosine phosphatase dephosphorylates PGP to form phosphatidylglycerol (PG). Last, cardiolipin synthase catalyzes the synthesis of cardiolipin by transferring a phosphatidyl group from a second CDP-diacylglycerol to PG. It requires a divalent metal cation cofactor.

## References
PMID 16678169, PMID 21173190, PMID 22409430, PMID 18238778, PMID 16460752, PMID 24549054, PMID 7772607, PMID 14702039, PMID 17974005